Pathway: Metabolic pathways - Natrarchaeobaculum sulfurireducens AArc1 (part 5 of 6)
KEGG pathway nan01100
Organism: Natrarchaeobaculum sulfurireducens AArc1 (Prokaryotes > Archaea > Methanobacteriota > Natrarchaeobaculum)
Derived from the reference map by orthology, which does not show that the pathway is active here.

Further reactions:
* D-Glucose 1-phosphate <=> dTDP-glucose. dTTP + D-Glucose 1-phosphate <=> Diphosphate + dTDP-glucose (R02328, EC 2.7.7.24). Catalysed by glucose-1-phosphate thymidylyltransferase: AArc1_0843, AArc1_1389, AArc1_2799; UDP-N-acetylglucosamine diphosphorylase / glucose-1-phosphate thymidylyltransferase / UDP-N-acetylgalactosamine diphosphorylase / glucosamine-1-phosphate N-acetyltransferase / galactosamine-1-phosphate N-acetyltransferase: AArc1_2346.
* L-Glutamate + L-Cysteine <=> gamma-L-Glutamyl-L-cysteine. ATP + L-Glutamate + L-Cysteine <=> ADP + Orthophosphate + gamma-L-Glutamyl-L-cysteine (R00894, EC 6.3.2.2). Catalysed by glutamate---cysteine ligase / carboxylate-amine ligase: AArc1_1339.
* 1D-myo-Inositol 3-phosphate <=> myo-Inositol. 1D-myo-Inositol 3-phosphate + H2O <=> myo-Inositol + Orthophosphate (R01187, EC 3.1.3.25). Catalysed by myo-inositol-1(or 4)-monophosphatase: AArc1_0674, AArc1_1345.
* (S)-Malate <=> Pyruvate + CO2. (S)-Malate + NADP+ <=> Pyruvate + CO2 + NADPH + H+ (R00216, EC 1.1.1.40). Catalysed by malate dehydrogenase (oxaloacetate-decarboxylating)(NADP+): AArc1_1512, AArc1_5002.
* 3'-Phosphoadenylyl sulfate <=> Sulfite. Thioredoxin + 3'-Phosphoadenylyl sulfate <=> Thioredoxin disulfide + Sulfite + Adenosine 3',5'-bisphosphate (R02021, EC 1.8.4.8). Catalysed by phosphoadenosine phosphosulfate reductase: AArc1_1539.
* UDP-alpha-D-galactose <=> UDP-glucose. UDP-glucose <=> UDP-alpha-D-galactose (R00291, EC 5.1.3.2). Catalysed by UDP-glucose 4-epimerase: AArc1_2417.
* 2,5-Dioxopentanoate <=> 2-Oxoglutarate. 2,5-Dioxopentanoate + NADP+ + H2O <=> 2-Oxoglutarate + NADPH + H+ (R00264, EC 1.2.1.3). Catalysed by aldehyde dehydrogenase (NAD+): AArc1_2485.
* GMP <=> Guanosine. GMP + H2O <=> Guanosine + Orthophosphate (R01227, EC 3.1.3.5). Catalysed by 5'/3'-nucleotidase: AArc1_1908, AArc1_2726.
* Ectoine <=> N(alpha)-Acetyl-L-2,4-diaminobutyrate. Ectoine + H2O <=> N(alpha)-Acetyl-L-2,4-diaminobutyrate (R09800, EC 3.5.4.44). Catalysed by ectoine hydrolase: AArc1_0822.
* N-Acetylmuramic acid alpha-1-phosphate <=> UDP-N-acetylmuramate. N-Acetylmuramic acid alpha-1-phosphate + UTP <=> UDP-N-acetylmuramate + Diphosphate (R11025, EC 2.7.7.99). Catalysed by N-acetyl-alpha-D-muramate 1-phosphate uridylyltransferase: AArc1_0863.
* alpha-D-Glucose 6-phosphate <=> D-Glucose 1-phosphate. D-Glucose 1-phosphate <=> alpha-D-Glucose 6-phosphate (R00959, EC 5.4.2.2). Catalysed by phosphomannomutase / phosphoglucomutase: AArc1_0373.
* Phosphatidylserine <=> Phosphatidylethanolamine. Phosphatidylserine <=> Phosphatidylethanolamine + CO2 (R02055, EC 4.1.1.65). Catalysed by phosphatidylserine decarboxylase: AArc1_1188.
* Fe-coproporphyrin III <=> Heme. Fe-coproporphyrin III + 2 S-Adenosyl-L-methionine <=> Heme + 2 CO2 + 2 5'-Deoxyadenosine + 2 L-Methionine (R12002, EC 1.3.98.6). Catalysed by AdoMet-dependent heme synthase: AArc1_0699.
* Dihydrolipoylprotein <=> Enzyme N6-(dihydrolipoyl)lysine. Dihydrolipoylprotein + Lipoyl-carrier protein E2 <=> Glycine cleavage system H + Enzyme N6-(dihydrolipoyl)lysine (R12432, EC 2.3.1.204). Catalysed by lipoyl-[GcvH]:protein N-lipoyltransferase: AArc1_3251.
* L-Arogenate <=> L-Phenylalanine. L-Arogenate <=> L-Phenylalanine + H2O + CO2 (R00691, EC 4.2.1.51). Catalysed by prephenate dehydratase: AArc1_3414.
* D-Glucose 1-phosphate <=> D-Glucose 6-phosphate (R08639, EC 5.4.2.2). Catalysed by phosphomannomutase / phosphoglucomutase: AArc1_0373.
* UDP-N-acetyl-alpha-D-glucosamine <=> UDP-N-acetyl-D-mannosamine (R00420, EC 5.1.3.14). Catalysed by UDP-N-acetylglucosamine 2-epimerase (non-hydrolysing): AArc1_1538.
* Hexadecanoic acid <=> Palmitoyl-CoA. ATP + Hexadecanoic acid + CoA <=> AMP + Palmitoyl-CoA + Diphosphate (R01280, EC 6.2.1.3). Catalysed by long-chain-fatty-acid---CoA ligase: AArc1_2977, AArc1_3258, AArc1_5056.
* Ubiquinone + NADH + H+ => Ubiquinol + NAD+. Ubiquinone + NADH + H+ + 4 H+ <=> Ubiquinol + NAD+ + 4 H+ (R11945, EC 7.1.1.2). Catalysed by NADH-quinone oxidoreductase subunit A: AArc1_2584; NADH-quinone oxidoreductase subunit B: AArc1_2585; NADH-quinone oxidoreductase subunit H: AArc1_2587; NADH-quinone oxidoreductase subunit I: AArc1_2588; NADH-quinone oxidoreductase subunit J: AArc1_2589, AArc1_2590; NADH-quinone oxidoreductase subunit K: AArc1_2591; NADH-quinone oxidoreductase subunit L: AArc1_2592; NADH-quinone oxidoreductase subunit N: AArc1_2594; NADH-quinone oxidoreductase subunit C/D: AArc1_2586.
* D-Ribose 5-phosphate <=> 5-Phospho-alpha-D-ribose 1-diphosphate. ATP + D-Ribose 5-phosphate <=> AMP + 5-Phospho-alpha-D-ribose 1-diphosphate (R01049, EC 2.7.6.1). Catalysed by ribose-phosphate pyrophosphokinase: AArc1_0371.
* ADP + Orthophosphate <=> ATP + H2O. ATP + H2O <=> ADP + Orthophosphate (R00086, EC 3.6.1.15). Catalysed by nucleoside-triphosphatase: AArc1_0783.
* D-Ribose 5-phosphate + D-Glyceraldehyde 3-phosphate + L-Glutamine <=> Pyridoxal phosphate. D-Ribose 5-phosphate + D-Glyceraldehyde 3-phosphate + L-Glutamine <=> Pyridoxal phosphate + L-Glutamate + 3 H2O + Orthophosphate (R10089, EC 4.3.3.6). Catalysed by pyridoxal 5'-phosphate synthase pdxS subunit: AArc1_0698; pyridoxal 5'-phosphate synthase pdxT subunit: AArc1_0209.
* 2-Oxoadipate <=> Glutaryl-CoA. 2-Oxoadipate + CoA + NAD+ <=> Glutaryl-CoA + CO2 + NADH + H+ (R01933, EC 1.2.1.-). Catalysed by dihydrolipoyl dehydrogenase: AArc1_3381.
* 3-Oxostearoyl-[acp] <=> (3R)-3-Hydroxyoctadecanoyl-[acyl-carrier protein]. 3-Oxostearoyl-[acp] + NADPH + H+ <=> (3R)-3-Hydroxyoctadecanoyl-[acyl-carrier protein] + NADP+ (R07763, EC 1.1.1.100). Catalysed by 3-oxoacyl-[acyl-carrier protein] reductase: AArc1_0980, AArc1_1497, AArc1_2599, AArc1_2749, AArc1_5104.
* Octanoic acid <=> [Lipoyl-carrier protein E2]-N6-octanoyl-L-lysine. ATP + Octanoic acid + Lipoyl-carrier protein E2 <=> [Lipoyl-carrier protein E2]-N6-octanoyl-L-lysine + AMP + Diphosphate (R12429, EC 6.3.1.20). Catalysed by lipoate---protein ligase: AArc1_0875.
* Retinol <=> Retinal. Retinol + NAD+ <=> Retinal + NADH + H+ (R02124, EC 1.1.1.1). Catalysed by alcohol dehydrogenase, propanol-preferring: AArc1_0093, AArc1_0516, AArc1_3227.
* Acetoacetyl-CoA <=> (S)-3-Hydroxybutanoyl-CoA. (S)-3-Hydroxybutanoyl-CoA + NADP+ <=> Acetoacetyl-CoA + NADPH + H+ (R01976, EC 1.1.1.157). Catalysed by 3-hydroxybutyryl-CoA dehydrogenase: AArc1_0664, AArc1_5059.
* (R)-3-Hydroxybutanoyl-CoA <=> Poly-beta-hydroxybutyrate. n (R)-3-Hydroxybutanoyl-CoA <=> Poly-beta-hydroxybutyrate + n CoA (R04254, EC 2.3.1.304). Catalysed by poly[(R)-3-hydroxyalkanoate] polymerase subunit PhaC: AArc1_1498; poly[(R)-3-hydroxyalkanoate] polymerase subunit PhaE: AArc1_1499.
* 3-Oxopropanoate <=> beta-Alanine. beta-Alanine + 2-Oxoglutarate <=> 3-Oxopropanoate + L-Glutamate (R00908, EC 2.6.1.19, 2.6.1.55). Catalysed by 4-aminobutyrate aminotransferase: AArc1_0817, AArc1_1961; 4-aminobutyrate aminotransferase / (S)-3-amino-2-methylpropionate transaminase / 5-aminovalerate transaminase: AArc1_0812; taurine---2-oxoglutarate transaminase: AArc1_0982.
* Propanoyl-CoA <=> 2-Methylacetoacetyl-CoA. Propanoyl-CoA + Acetyl-CoA <=> CoA + 2-Methylacetoacetyl-CoA (R00927, EC 2.3.1.16). Catalysed by acetyl-CoA acyltransferase: AArc1_0972, AArc1_3254, AArc1_5058.
* L-Glutamate <=> L-Glutamine. L-Glutamine + H2O <=> L-Glutamate + Ammonia (R00256, EC 3.5.1.2, 6.3.5.5). Catalysed by carbamoyl-phosphate synthase large subunit: AArc1_2089; carbamoyl-phosphate synthase small subunit: AArc1_2970; phosphoribosylformylglycinamidine synthase subunit PurQ / glutaminase: AArc1_3315.
* 2-Oxoglutarate <=> L-Glutamate. L-Glutamate + NAD+ + H2O <=> 2-Oxoglutarate + Ammonia + NADH + H+ (R00243, EC 1.4.1.3). Catalysed by glutamate dehydrogenase (NAD(P)+): AArc1_0896, AArc1_2539, AArc1_2541.
* (4R)-4-Hydroxy-2-oxoglutarate <=> L-erythro-4-Hydroxyglutamate. L-erythro-4-Hydroxyglutamate + 2-Oxoglutarate <=> (4R)-4-Hydroxy-2-oxoglutarate + L-Glutamate (R05052, EC 2.6.1.1). Catalysed by aspartate aminotransferase: AArc1_1627, AArc1_2579, AArc1_3125.
* L-Serine + Glyoxylate <=> Glycine + Hydroxypyruvate. L-Serine + Pyruvate <=> Hydroxypyruvate + L-Alanine (R00585, EC 2.6.1.51). Catalysed by alanine-glyoxylate transaminase / serine-glyoxylate transaminase / serine-pyruvate transaminase: AArc1_1740.
* Glycine <=> L-Threonine. L-Threonine <=> Glycine + Acetaldehyde (R00751, EC 4.1.2.48). Catalysed by threonine aldolase: AArc1_3486.
* Acetate <=> Acetyl-CoA. ATP + Acetate + CoA <=> ADP + Acetyl-CoA + Orthophosphate (R00229, EC 6.2.1.13). Catalysed by acetate---CoA ligase (ADP-forming): AArc1_1873.
* Acetate <=> Acetyl adenylate. ATP + Acetate <=> Diphosphate + Acetyl adenylate (R00316, EC 6.2.1.1). Catalysed by acetyl-CoA synthetase: AArc1_0660, AArc1_2032, AArc1_2034, AArc1_2629, AArc1_2761.
* Acetyl adenylate <=> Acetyl-CoA. Acetyl adenylate + CoA <=> AMP + Acetyl-CoA (R00236, EC 6.2.1.1). Catalysed by acetyl-CoA synthetase: AArc1_0660, AArc1_2032, AArc1_2034, AArc1_2629, AArc1_2761.
* Acetaldehyde <=> Acetate. Acetaldehyde + NAD+ + H2O <=> Acetate + NADH + H+ (R00710, EC 1.2.1.3). Catalysed by aldehyde dehydrogenase (NAD+): AArc1_2485.
* alpha-D-Ribose 1,2-cyclic phosphate 5-phosphate <=> D-Ribose 1,5-bisphosphate. alpha-D-Ribose 1,2-cyclic phosphate 5-phosphate + H2O <=> D-Ribose 1,5-bisphosphate (R10205, EC 3.1.4.55). Catalysed by phosphoribosyl 1,2-cyclic phosphate phosphodiesterase: AArc1_0228.
* (S)-Lactate <=> Lactoyl-CoA. Lactoyl-CoA + Propanoate <=> (S)-Lactate + Propanoyl-CoA (R01449, EC 2.8.3.1). Catalysed by propionate CoA-transferase: AArc1_0666.
* Pyruvate <=> (R)-Lactate. (R)-Lactate + 2 Ferricytochrome c <=> Pyruvate + 2 Ferrocytochrome c + 2 H+ (R00197, EC 1.1.2.4). Catalysed by D-lactate dehydrogenase (cytochrome): AArc1_1623, AArc1_5047.
* Acetyl phosphate <=> Acetate. Acetyl phosphate + H2O <=> Acetate + Orthophosphate (R00317, EC 3.6.1.7). Catalysed by acylphosphatase: AArc1_1493.
* Pyruvate <=> L-Cysteine. L-Cysteine + H2O <=> Hydrogen sulfide + Pyruvate + Ammonia (R00782, EC 4.4.1.1). Catalysed by cystathionine gamma-lyase: AArc1_1018.
* L-Cystine <=> Thiocysteine. L-Cystine + H2O <=> Pyruvate + Ammonia + Thiocysteine (R02408, EC 4.4.1.1). Catalysed by cystathionine gamma-lyase: AArc1_1018.
* L-Cysteate <=> 3-Sulfopyruvate. L-Cysteate + 2-Oxoglutarate <=> 3-Sulfopyruvate + L-Glutamate (R02433, EC 2.6.1.1). Catalysed by aspartate aminotransferase: AArc1_1627, AArc1_2579, AArc1_3125.
* Pyruvate <=> Mercaptopyruvate. Mercaptopyruvate + Thioredoxin <=> Hydrogen sulfide + Pyruvate + Thioredoxin disulfide (R03105, EC 2.8.1.2). Catalysed by thiosulfate/3-mercaptopyruvate sulfurtransferase: AArc1_0788, AArc1_0989, AArc1_1041.
* 3-Sulfinylpyruvate <=> 3-Sulfino-L-alanine. 3-Sulfino-L-alanine + 2-Oxoglutarate <=> 3-Sulfinylpyruvate + L-Glutamate (R02619, EC 2.6.1.1). Catalysed by aspartate aminotransferase: AArc1_1627, AArc1_2579, AArc1_3125.
* Taurine <=> Sulfoacetaldehyde. Taurine + 2-Oxoglutarate <=> Sulfoacetaldehyde + L-Glutamate (R01684, EC 2.6.1.55). Catalysed by taurine---2-oxoglutarate transaminase: AArc1_0982.
* Mercaptopyruvate <=> L-Cysteine. L-Cysteine + 2-Oxoglutarate <=> Mercaptopyruvate + Glutamate (R00896, EC 2.6.1.1). Catalysed by aspartate aminotransferase: AArc1_1627, AArc1_2579, AArc1_3125.
* Phosphoenolpyruvate <=> Pyruvate. Nucleoside triphosphate + Pyruvate <=> NDP + Phosphoenolpyruvate (R02320, EC 2.7.1.40). Catalysed by pyruvate kinase: AArc1_2787.
* Phosphoenolpyruvate <=> Enolpyruvoyl-2-diphospho-5'-guanosine. Phosphoenolpyruvate + GTP <=> Enolpyruvoyl-2-diphospho-5'-guanosine + Diphosphate (R12646, EC 2.7.7.105). Catalysed by 2-phospho-L-lactate/phosphoenolpyruvate guanylyltransferase: AArc1_3127.
* Enolpyruvoyl-2-diphospho-5'-guanosine <=> Dehydro coenzyme F420-0. Enolpyruvoyl-2-diphospho-5'-guanosine + 7,8-Didemethyl-8-hydroxy-5-deazariboflavin <=> GMP + Dehydro coenzyme F420-0 (R12648, EC 2.7.8.28). Catalysed by LPPG:FO 2-phospho-L-lactate transferase: AArc1_1444.
* Oxaloacetate <=> L-Aspartate. L-Aspartate + H2O + Oxygen <=> Oxaloacetate + Ammonia + Hydrogen peroxide (R00357, EC 1.4.3.16). Catalysed by L-aspartate oxidase: AArc1_3070.
* L-Threonine O-3-phosphate <=> D-1-Aminopropan-2-ol O-phosphate. L-Threonine O-3-phosphate <=> D-1-Aminopropan-2-ol O-phosphate + CO2 (R06530, EC 4.1.1.81). Catalysed by threonine-phosphate decarboxylase: AArc1_0944.
* 2-Oxoglutarate <=> Succinyl-CoA. 2-Oxoglutarate + CoA + NAD+ <=> Succinyl-CoA + CO2 + NADH + H+ (R08549, EC 1.2.1.105). Catalysed by dihydrolipoyl dehydrogenase: AArc1_3381.
* D-Glutamate <=> D-Glutamine. D-Glutamine + H2O <=> D-Glutamate + Ammonia (R01579, EC 3.5.1.2). Catalysed by phosphoribosylformylglycinamidine synthase subunit PurQ / glutaminase: AArc1_3315.
* trans,trans-Farnesyl diphosphate <=> Squalene. 2 trans,trans-Farnesyl diphosphate + NADPH + H+ <=> Squalene + 2 Diphosphate + NADP+ (R06223, EC 2.5.1.21). Catalysed by farnesyl-diphosphate farnesyltransferase: AArc1_2556.
* 5'-Methylthioadenosine <=> 5'-S-Methyl-5'-thioinosine. 5'-Methylthioadenosine + H2O <=> 5'-S-Methyl-5'-thioinosine + Ammonia (R09660, EC 3.5.4.31). Catalysed by 5-methylthioadenosine/S-adenosylhomocysteine deaminase: AArc1_3444.
* 2-Methylpropanoyl-CoA <=> 2-Methylprop-2-enoyl-CoA. 2-Methylpropanoyl-CoA + Acceptor <=> 2-Methylprop-2-enoyl-CoA + Reduced acceptor (R02661, EC 1.3.8.7). Catalysed by acyl-CoA dehydrogenase: AArc1_0970, AArc1_2265, AArc1_2291, AArc1_2392, AArc1_2983.
* (S)-Methylmalonate semialdehyde <=> Propanoyl-CoA. (S)-Methylmalonate semialdehyde + CoA + NAD+ <=> Propanoyl-CoA + CO2 + NADH + H+ (R00935, EC 1.2.1.27). Catalysed by malonate-semialdehyde dehydrogenase (acetylating) / methylmalonate-semialdehyde dehydrogenase: AArc1_0983.
* (S)-Methylmalonate semialdehyde <=> Methylmalonate. (S)-Methylmalonate semialdehyde + NAD+ + H2O <=> Methylmalonate + NADH + H+ (R03869, EC 1.2.1.3). Catalysed by aldehyde dehydrogenase (NAD+): AArc1_2485.
* (S)-Methylmalonate semialdehyde <=> L-3-Aminoisobutanoate. L-3-Aminoisobutanoate + 2-Oxoglutarate <=> (S)-Methylmalonate semialdehyde + L-Glutamate (R04188, EC 2.6.1.22). Catalysed by 4-aminobutyrate aminotransferase / (S)-3-amino-2-methylpropionate transaminase / 5-aminovalerate transaminase: AArc1_0812.
* 2-Phenylacetamide <=> Phenylacetic acid. 2-Phenylacetamide + H2O <=> Phenylacetic acid + Ammonia (R02540, EC 3.5.1.4). Catalysed by amidase: AArc1_0617, AArc1_1832, AArc1_2872.
* L-Phenylalanine <=> 2-Phenylacetamide. L-Phenylalanine + Oxygen <=> 2-Phenylacetamide + CO2 (R00698, EC 1.11.1.21). Catalysed by catalase-peroxidase: AArc1_2205.
* 4-Coumaryl alcohol <=> p-Hydroxyphenyl lignin (R04007, EC 1.11.1.21). Catalysed by catalase-peroxidase: AArc1_2205.
* Coniferyl alcohol <=> Guaiacyl lignin (R02596, EC 1.11.1.21). Catalysed by catalase-peroxidase: AArc1_2205.
* Sinapyl alcohol <=> Syringyl lignin (R03919, EC 1.11.1.21). Catalysed by catalase-peroxidase: AArc1_2205.
* Itaconate <=> Itaconyl-CoA. ATP + Itaconate + CoA <=> ADP + Orthophosphate + Itaconyl-CoA (R02404, EC 6.2.1.5). Catalysed by succinyl-CoA synthetase alpha subunit: AArc1_1241; succinyl-CoA synthetase beta subunit: AArc1_1240.
* 6-Deoxy-5-ketofructose 1-phosphate <=> 2-Amino-3,7-dideoxy-D-threo-hept-6-ulosonic acid. L-Aspartate 4-semialdehyde + 6-Deoxy-5-ketofructose 1-phosphate <=> 2-Amino-3,7-dideoxy-D-threo-hept-6-ulosonic acid + Hydroxypyruvaldehyde phosphate (R08568, EC 2.2.1.10). Catalysed by fructose-bisphosphate aldolase / 2-amino-3,7-dideoxy-D-threo-hept-6-ulosonate synthase: AArc1_2141.
* 2-Amino-3,7-dideoxy-D-threo-hept-6-ulosonic acid <=> 3-Dehydroquinate. 2-Amino-3,7-dideoxy-D-threo-hept-6-ulosonic acid + H2O + NAD+ <=> 3-Dehydroquinate + Ammonia + NADH + H+ (R08569, EC 1.4.1.24). Catalysed by 3-dehydroquinate synthase II: AArc1_2810.
* GDP <=> GTP. GTP + Pyruvate <=> GDP + Phosphoenolpyruvate (R00430, EC 2.7.1.40). Catalysed by pyruvate kinase: AArc1_2787.
* GTP <=> 3',5'-Cyclic GMP. GTP <=> 3',5'-Cyclic GMP + Diphosphate (R00434, EC 4.6.1.1). Catalysed by adenylate cyclase, class 2: AArc1_1944.
* Xanthosine 5'-phosphate <=> Xanthosine. Xanthosine 5'-phosphate + H2O <=> Xanthosine + Orthophosphate (R02719, EC 3.1.3.5). Catalysed by 5'/3'-nucleotidase: AArc1_1908, AArc1_2726.
* dGTP <=> dGMP. dGTP + H2O <=> dGMP + Diphosphate (R01855, EC 3.6.1.-). Catalysed by XTP/dITP diphosphohydrolase: AArc1_0724.
* Deoxyguanosine <=> dGMP. dGMP + H2O <=> Deoxyguanosine + Orthophosphate (R01968, EC 3.1.3.5). Catalysed by 5'/3'-nucleotidase: AArc1_1908, AArc1_2726.
* GTP <=> 2-Amino-5-formylamino-6-(5-phospho-D-ribosylamino)pyrimidin-4(3H)-one. GTP + 3 H2O <=> 2-Amino-5-formylamino-6-(5-phospho-D-ribosylamino)pyrimidin-4(3H)-one + 2 Orthophosphate (R07306, EC 3.5.4.29). Catalysed by GTP cyclohydrolase IIa: AArc1_1987, AArc1_5063.
* GTP <=> 7,8-Dihydroneopterin 2',3'-cyclic phosphate. GTP + H2O <=> 7,8-Dihydroneopterin 2',3'-cyclic phosphate + Formate + Diphosphate (R10348, EC 3.5.4.39). Catalysed by GTP cyclohydrolase IV: AArc1_3030.
* Dihydrofolate <=> Folate. Dihydrofolate + NAD+ <=> Folate + NADH + H+ (R02235, EC 1.5.1.3). Catalysed by dihydrofolate reductase: AArc1_1956.
* Folate <=> Tetrahydrofolate. Tetrahydrofolate + 2 NAD+ <=> Folate + 2 NADH + 2 H+ (R00937, EC 1.5.1.3). Catalysed by dihydrofolate reductase: AArc1_1956.
* Tetrahydrofolate <=> 10-Formyltetrahydrofolate. 10-Formyltetrahydrofolate + H2O <=> Formate + Tetrahydrofolate (R00944, EC 3.5.1.10). Catalysed by formyltetrahydrofolate deformylase: AArc1_3306.
* Folinic acid <=> 5,10-Methenyltetrahydrofolate. ATP + Folinic acid + H+ <=> ADP + Orthophosphate + 5,10-Methenyltetrahydrofolate (R02301, EC 6.3.3.2). Catalysed by 5-formyltetrahydrofolate cyclo-ligase: AArc1_2958.
* Tetrahydrofolate <=> 10-Formyltetrahydrofolate. L-Methionyl-tRNA + 10-Formyltetrahydrofolate <=> Tetrahydrofolate + N-Formylmethionyl-tRNA (R03940, EC 2.1.2.9). Catalysed by methionyl-tRNA formyltransferase: AArc1_2727.
* Tetrahydrofolate <=> 5,10-Methenyltetrahydrofolate. 5'-Phosphoribosylglycinamide + 5,10-Methenyltetrahydrofolate + H2O <=> 5'-Phosphoribosyl-N-formylglycinamide + Tetrahydrofolate (R04326, EC 2.1.2.2). Catalysed by phosphoribosylglycinamide/phosphoribosylaminoimidazolecarboxamide formyltransferase: AArc1_2975.
* Folate <=> Tetrahydrofolate. Tetrahydrofolate + 2 NADP+ <=> Folate + 2 NADPH + 2 H+ (R00940, EC 1.5.1.3). Catalysed by dihydrofolate reductase: AArc1_1956.
* Dihydrofolate <=> Folate. Dihydrofolate + NADP+ <=> Folate + NADPH + H+ (R02236, EC 1.5.1.3). Catalysed by dihydrofolate reductase: AArc1_1956.
* L-Methionine <=> Methanethiol. O-Acetyl-L-homoserine + Methanethiol <=> L-Methionine + Acetate (R00651, EC 2.5.1.49). Catalysed by O-acetylhomoserine (thiol)-lyase: AArc1_0344, AArc1_3138.
* Methanethiol <=> Hydrogen sulfide. Methanethiol + Oxygen + H2O <=> Hydrogen sulfide + Formaldehyde + Hydrogen peroxide (R01851, EC 1.8.3.4). Catalysed by methanethiol oxidase: AArc1_1134.
* Hydrogen sulfide <=> Thiosulfate. Thiosulfate + Menaquinol <=> Sulfite + Hydrogen sulfide + Menaquinone (R10149, EC 1.8.5.5). Catalysed by thiosulfate reductase / polysulfide reductase chain A: AArc1_1042.
* Thiosulfate <=> Sulfite. Thiosulfate + Cyanide ion <=> Sulfite + Thiocyanate (R01931, EC 2.8.1.1). Catalysed by thiosulfate/3-mercaptopyruvate sulfurtransferase: AArc1_0788, AArc1_0989, AArc1_1041.
* Adenylyl sulfate <=> P1,P4-Bis(5'-adenosyl)tetraphosphate. Adenylyl sulfate + ATP <=> Sulfate + P1,P4-Bis(5'-adenosyl)tetraphosphate (R01618, EC 2.7.7.53). Catalysed by ATP adenylyltransferase: AArc1_3117.
* AMP <=> Adenine. AMP + Diphosphate <=> Adenine + 5-Phospho-alpha-D-ribose 1-diphosphate (R00190, EC 2.4.2.7). Catalysed by adenine phosphoribosyltransferase: AArc1_1651, AArc1_2619.
* P1,P4-Bis(5'-adenosyl)tetraphosphate <=> ADP. ADP + ATP <=> Orthophosphate + P1,P4-Bis(5'-adenosyl)tetraphosphate (R00126, EC 2.7.7.53). Catalysed by ATP adenylyltransferase: AArc1_3117.
* ATP <=> 3',5'-Cyclic AMP. ATP <=> 3',5'-Cyclic AMP + Diphosphate (R00089, EC 4.6.1.1). Catalysed by adenylate cyclase, class 2: AArc1_1944.
* dATP <=> dADP. dATP + Pyruvate <=> dADP + Phosphoenolpyruvate (R01138, EC 2.7.1.40). Catalysed by pyruvate kinase: AArc1_2787.
* dADP <=> dAMP. ATP + dAMP <=> ADP + dADP (R01547, EC 2.7.4.3). Catalysed by adenylate kinase: AArc1_1315; adenylate kinase: AArc1_1440.
* dAMP <=> Deoxyadenosine. dAMP + H2O <=> Deoxyadenosine + Orthophosphate (R02088, EC 3.1.3.5). Catalysed by 5'/3'-nucleotidase: AArc1_1908, AArc1_2726.
* Hydrogen sulfide <=> Sulfur. Hydrogen sulfide + NAD+ <=> Sulfur + NADH + H+ (R10419, EC 1.8.1.18). Catalysed by CoA-dependent NAD(P)H sulfur oxidoreductase: AArc1_1034.
* Hydrogen sulfide <=> Sulfur. Hydrogen sulfide + NADP+ <=> Sulfur + NADPH + H+ (R10438, EC 1.8.1.18). Catalysed by CoA-dependent NAD(P)H sulfur oxidoreductase: AArc1_1034.
* Dimethyl sulfide <=> Dimethyl sulfoxide. Dimethyl sulfide + Menaquinone + H2O <=> Dimethyl sulfoxide + Menaquinol (R09501, EC 1.8.5.3). Catalysed by dimethyl sulfoxide reductase iron-sulfur subunit: AArc1_1456; dimethyl sulfoxide reductase membrane subunit: AArc1_1457; anaerobic dimethyl sulfoxide reductase subunit A: AArc1_1455.
* Cob(I)yrinate a,c diamide <=> Adenosyl cobyrinate a,c diamide. Cob(I)yrinate a,c diamide + ATP <=> Adenosyl cobyrinate a,c diamide + Triphosphate (R05220, EC 2.5.1.17). Catalysed by cob(I)alamin adenosyltransferase: AArc1_1377; cob(I)alamin adenosyltransferase: AArc1_2327.
* 1-(5'-Phosphoribosyl)-5-amino-4-imidazolecarboxamide <=> 5-Amino-4-imidazolecarboxyamide. 1-(5'-Phosphoribosyl)-5-amino-4-imidazolecarboxamide + Diphosphate <=> 5-Amino-4-imidazolecarboxyamide + 5-Phospho-alpha-D-ribose 1-diphosphate (R04378, EC 2.4.2.7). Catalysed by adenine phosphoribosyltransferase: AArc1_1651, AArc1_2619.
* 2-Oxobutanoate <=> Propanoyl-CoA. 2 Oxidized ferredoxin + 2-Oxobutanoate + CoA <=> 2 Reduced ferredoxin + Propanoyl-CoA + CO2 + 2 H+ (R01199, EC 1.2.7.1). Catalysed by pyruvate ferredoxin oxidoreductase alpha subunit: AArc1_2071; pyruvate ferredoxin oxidoreductase beta subunit: AArc1_2070.
* D-Fructose 1-phosphate <=> Glycerone phosphate. D-Fructose 1-phosphate <=> Glycerone phosphate + D-Glyceraldehyde (R02568, EC 4.1.2.13). Catalysed by fructose-bisphosphate aldolase, class I: AArc1_2553; fructose-bisphosphate aldolase / 2-amino-3,7-dideoxy-D-threo-hept-6-ulosonate synthase: AArc1_2141.
* beta-D-Glucose <=> beta-D-Glucose 6-phosphate. ATP + beta-D-Glucose <=> ADP + beta-D-Glucose 6-phosphate (R01600, EC 2.7.1.2). Catalysed by glucokinase: AArc1_1899.
* beta-D-Glucose <=> beta-D-Glucose 6-phosphate. beta-D-Glucose + ADP <=> beta-D-Glucose 6-phosphate + AMP (R09086, EC 2.7.1.147). Catalysed by ADP-dependent phosphofructokinase/glucokinase: AArc1_2551.
* CMP <=> Cytidine. CMP + H2O <=> Cytidine + Orthophosphate (R00511, EC 3.1.3.5, 3.1.3.-). Catalysed by 5'/3'-nucleotidase: AArc1_1908, AArc1_2726; pyrimidine 5'-nucleotidase: AArc1_2811.
* Cytidine <=> Uridine. Cytidine + H2O <=> Uridine + Ammonia (R01878, EC 3.5.4.5). Catalysed by cytidine deaminase: AArc1_1504.
* CMP <=> Cytidine. ATP + Cytidine <=> ADP + CMP (R00513, EC 2.7.1.48). Catalysed by uridine kinase: AArc1_2511.
* CMP <=> Cytidine. UTP + Cytidine <=> UDP + CMP (R00516). Catalysed by uridine kinase: AArc1_2511.
* CMP <=> Cytidine. GTP + Cytidine <=> GDP + CMP (R00517, EC 2.7.1.48). Catalysed by uridine kinase: AArc1_2511.
* CMP <=> Cytidine. dATP + Cytidine <=> dADP + CMP (R01548). Catalysed by uridine kinase: AArc1_2511.
* CMP <=> Cytidine. dGTP + Cytidine <=> dGDP + CMP (R02091). Catalysed by uridine kinase: AArc1_2511.
* CMP <=> Cytidine. dCTP + Cytidine <=> dCDP + CMP (R02371). Catalysed by uridine kinase: AArc1_2511.
* CMP <=> Cytidine. dUTP + Cytidine <=> dUDP + CMP (R02372). Catalysed by uridine kinase: AArc1_2511.
* CDP <=> CMP. ATP + CMP <=> ADP + CDP (R00512, EC 2.7.4.25). Catalysed by CMP/dCMP kinase: AArc1_1318.
* dCTP <=> dUTP. dCTP + H2O <=> dUTP + Ammonia (R02325, EC 3.5.4.13). Catalysed by dCTP deaminase: AArc1_2508.
* dUDP <=> dUMP. ATP + dUMP <=> ADP + dUDP (R02098, EC 2.7.4.9). Catalysed by dTMP kinase: AArc1_3130.
* (S)-5-Amino-3-oxohexanoic acid <=> L-3-Aminobutyryl-CoA. (S)-5-Amino-3-oxohexanoic acid + Acetyl-CoA <=> L-3-Aminobutyryl-CoA + Acetoacetate (R10564, EC 2.3.1.247). Catalysed by 3-keto-5-aminohexanoate cleavage enzyme: AArc1_2987.
* L-Serine <=> 5,10-Methylenetetrahydromethanopterin. L-Serine + 5,6,7,8-Tetrahydromethanopterin <=> 5,10-Methylenetetrahydromethanopterin + Glycine + H2O (R09099, EC 2.1.2.1). Catalysed by glycine hydroxymethyltransferase: AArc1_1968.
* Uroporphyrinogen I <=> Coproporphyrinogen I. Uroporphyrinogen I <=> Coproporphyrinogen I + 4 CO2 (R04972, EC 4.1.1.37). Catalysed by uroporphyrinogen decarboxylase: AArc1_1111.
* Protoporphyrin <=> Magnesium protoporphyrin. ATP + Protoporphyrin + Magnesium cation + H2O <=> ADP + Orthophosphate + Magnesium protoporphyrin + 2 H+ (R03877, EC 6.6.1.1). Catalysed by magnesium chelatase subunit D: AArc1_1894.
* Heme <=> Heme O. Heme + H2O + trans,trans-Farnesyl diphosphate <=> Heme O + Diphosphate (R07411, EC 2.5.1.141). Catalysed by heme o synthase: AArc1_2564.
* Heme O <=> Heme A. Heme O + H2O + 2 Acceptor <=> Heme A + 2 Reduced acceptor (R07412, EC 1.17.99.9). Catalysed by heme a synthase: AArc1_1482.
* Hydroxyproline <=> L-1-Pyrroline-3-hydroxy-5-carboxylate. Hydroxyproline + NAD+ <=> L-1-Pyrroline-3-hydroxy-5-carboxylate + NADH + H+ (R03291, EC 1.5.1.2). Catalysed by pyrroline-5-carboxylate reductase: AArc1_3048.
* Hydroxyproline <=> L-1-Pyrroline-3-hydroxy-5-carboxylate. Hydroxyproline + NADP+ <=> L-1-Pyrroline-3-hydroxy-5-carboxylate + NADPH + H+ (R03293, EC 1.5.1.2). Catalysed by pyrroline-5-carboxylate reductase: AArc1_3048.
* L-Proline <=> D-Proline (R01255, EC 5.1.1.4). Catalysed by proline racemase: AArc1_5028, AArc1_5131.
* alpha-D-Ribose 1-phosphate <=> D-Ribose 5-phosphate (R01057, EC 5.4.2.2, 5.4.2.7). Catalysed by phosphomannomutase / phosphoglucomutase: AArc1_0373; phosphopentomutase: AArc1_1503.
* UMP <=> Uridine. UMP + H2O <=> Uridine + Orthophosphate (R00963, EC 3.1.3.5, 3.1.3.-). Catalysed by 5'/3'-nucleotidase: AArc1_1908, AArc1_2726; pyrimidine 5'-nucleotidase: AArc1_2811.
* UMP <=> Uracil. UMP + Diphosphate <=> Uracil + 5-Phospho-alpha-D-ribose 1-diphosphate (R00966, EC 2.4.2.9). Catalysed by uracil phosphoribosyltransferase: AArc1_0315.
* UMP <=> Uridine. UTP + Uridine <=> UDP + UMP (R00967). Catalysed by uridine kinase: AArc1_2511.
* UMP <=> Uridine. GTP + Uridine <=> GDP + UMP (R00968, EC 2.7.1.48). Catalysed by uridine kinase: AArc1_2511.
* UMP <=> Uridine. ITP + Uridine <=> IDP + UMP (R00970). Catalysed by uridine kinase: AArc1_2511.
* UMP <=> Uridine. dGTP + Uridine <=> dGDP + UMP (R01880). Catalysed by uridine kinase: AArc1_2511.
* UMP <=> Uridine. dTTP + Uridine <=> dTDP + UMP (R02097). Catalysed by uridine kinase: AArc1_2511.
* UMP <=> Uridine. dCTP + Uridine <=> dCDP + UMP (R02327). Catalysed by uridine kinase: AArc1_2511.
* UMP <=> Uridine. dUTP + Uridine <=> dUDP + UMP (R02332). Catalysed by uridine kinase: AArc1_2511.
* Riboflavin <=> FMN. CTP + Riboflavin <=> CDP + FMN (R08574, EC 2.7.1.161). Catalysed by riboflavin kinase, archaea type: AArc1_0803.
* Thiamin diphosphate <=> Thiamin monophosphate. Thiamin diphosphate + H2O <=> Thiamin monophosphate + Orthophosphate (R00615, EC 3.6.1.15). Catalysed by nucleoside-triphosphatase: AArc1_0783.
* Thiamin diphosphate <=> Thiamin triphosphate. Thiamin diphosphate + ADP <=> Thiamin triphosphate + AMP (R11319, EC 2.7.4.3). Catalysed by adenylate kinase: AArc1_1315.
* Inositol 1-phosphate <=> myo-Inositol. Inositol 1-phosphate + H2O <=> myo-Inositol + Orthophosphate (R01185, EC 3.1.3.25). Catalysed by myo-inositol-1(or 4)-monophosphatase: AArc1_0674, AArc1_1345.
* myo-Inositol <=> 2,4,6/3,5-Pentahydroxycyclohexanone. myo-Inositol + NAD+ <=> 2,4,6/3,5-Pentahydroxycyclohexanone + NADH + H+ (R01183, EC 1.1.1.18). Catalysed by myo-inositol 2-dehydrogenase / D-chiro-inositol 1-dehydrogenase: AArc1_2368.
* Links Ubiquinol and Ubiquinone. 2 Ubiquinol + Oxygen + 4 H+ <=> 2 Ubiquinone + 2 H2O + 4 H+ (R11325, EC 7.1.1.7). Catalysed by cytochrome bd ubiquinol oxidase subunit I: AArc1_1002; cytochrome bd ubiquinol oxidase subunit II: AArc1_1003.
* D-Glucose + ADP-glucose <=> alpha,alpha-Trehalose. ADP-glucose + D-Glucose <=> alpha,alpha-Trehalose + ADP (R08946, EC 2.4.1.245). Catalysed by trehalose synthase: AArc1_2549.
* UDP-glucose <=> alpha,alpha'-Trehalose 6-phosphate. UDP-glucose + alpha-D-Glucose 6-phosphate <=> UDP + alpha,alpha'-Trehalose 6-phosphate (R02737, EC 2.4.1.15). Catalysed by trehalose 6-phosphate synthase/phosphatase: AArc1_2339.
* alpha,alpha'-Trehalose 6-phosphate <=> alpha,alpha-Trehalose. alpha,alpha'-Trehalose 6-phosphate + H2O <=> alpha,alpha-Trehalose + Orthophosphate (R02778, EC 3.1.3.12). Catalysed by trehalose 6-phosphate phosphatase: AArc1_2338; trehalose 6-phosphate synthase/phosphatase: AArc1_2339.
* UDP-glucose <=> alpha,alpha-Trehalose. UDP-glucose + D-Glucose <=> alpha,alpha-Trehalose + UDP (R11306, EC 2.4.1.245). Catalysed by trehalose synthase: AArc1_2549.
